SRR9274647.asm1 (Gibbons-Lab/2021_microbiome_course_data): Amino acid metabolism: Valine, Leucine and Isoleucine biosynthesis
Organism: an organism or community that the file does not name
3 reactions and 3 genes.
The model file names no subsystems; reactions are grouped by the subsystem or pathway that their identifiers have in BiGG, VMH, KEGG or MetaCyc, so a group may be only a fragment of its pathway.

1. Acetolactate synthase (step 2) (ACLSb)
   2-(alpha-Hydroxyethyl)thiamine diphosphate + Pyruvate -> (S)-2-Acetolactate + Thiamine diphosphate  (cytosol)
   Genes: k141_12_66 or k141_12_67

2. Ketol-acid reductoisomerase (KARI_1)
   (S)-2-Aceto-2-hydroxybutanoate -> (R)-3-Hydroxy-3-methyl-2-oxopentanoate  (cytosol)
   Genes: k141_5_75

3. Ketol-acid reductoisomerase, (R)-2,3-Dihydroxy-3-methylpentanoate forming (KARI_23dhmp_1)
   (R)-3-Hydroxy-3-methyl-2-oxopentanoate + H+ + Nicotinamide adenine dinucleotide phosphate - reduced -> (R)-2,3-Dihydroxy-3-methylpentanoate + Nicotinamide adenine dinucleotide phosphate  (cytosol)
   Genes: k141_5_75